A KEGG organism pathway
Organism: Endosymbiont of Acanthamoeba sp. UWC8 (Prokaryotes > Bacteria > Alphaproteobacteria > unclassified Holosporaceae)
Genes are placed on KEGG's reference pathway by orthology. The organism may not use every step.

[Reactions]
* L-Leucine <=> 4-Methyl-2-oxopentanoate. L-Leucine + 2-Oxoglutarate <=> 4-Methyl-2-oxopentanoate + L-Glutamate (R01090, EC 2.6.1.42). Catalysed by branched-chain amino acid aminotransferase: I862_07075.
* Enzyme N6-(dihydrolipoyl)lysine => Enzyme N6-(lipoyl)lysine. Enzyme N6-(dihydrolipoyl)lysine + NAD+ <=> Enzyme N6-(lipoyl)lysine + NADH + H+ (R07618, EC 1.8.1.4). Catalysed by dihydrolipoyl dehydrogenase: I862_00755, I862_05115.
* Propanoyl-CoA => (S)-Methylmalonyl-CoA. ATP + Propanoyl-CoA + HCO3- <=> ADP + Orthophosphate + (S)-Methylmalonyl-CoA (R01859, EC 6.4.1.3). Catalysed by propionyl-CoA carboxylase alpha subunit: I862_00410; propionyl-CoA carboxylase beta subunit: I862_00615.
* Acetyl-CoA <=> Acetoacetyl-CoA. 2 Acetyl-CoA <=> CoA + Acetoacetyl-CoA (R00238, EC 2.3.1.9). Catalysed by acetyl-CoA C-acetyltransferase: I862_06985.
* Acetoacetate <=> Acetoacetyl-CoA. Succinyl-CoA + Acetoacetate <=> Succinate + Acetoacetyl-CoA (R00410, EC 2.8.3.5). Catalysed by 3-oxoacid CoA-transferase subunit A: I862_05520; 3-oxoacid CoA-transferase subunit B: I862_05515.
* L-Valine <=> 3-Methyl-2-oxobutanoic acid. L-Valine + 2-Oxoglutarate <=> 3-Methyl-2-oxobutanoic acid + L-Glutamate (R01214, EC 2.6.1.42). Catalysed by branched-chain amino acid aminotransferase: I862_07075.
* L-Isoleucine <=> (S)-3-Methyl-2-oxopentanoic acid. L-Isoleucine + 2-Oxoglutarate <=> (S)-3-Methyl-2-oxopentanoic acid + L-Glutamate (R02199, EC 2.6.1.42). Catalysed by branched-chain amino acid aminotransferase: I862_07075.

This pathway is Valine, leucine and isoleucine degradation - Endosymbiont of Acanthamoeba sp. UWC8.
KEGG pathway eaa00280
Class: Metabolism > Amino acid metabolism
